Peptostreptococcaceae_MAG_01_testmultiplegenomes (TheMEMOLab/SalmonMicrobialGenomeAtlas_SMGA): Starch and sucrose metabolism
Organism: an organism or community that the file does not name
5 reactions and 8 genes.
The model file names no subsystems; reactions are grouped by the subsystem or pathway that their identifiers have in BiGG, VMH, KEGG or MetaCyc, so a group may be only a fragment of its pathway.

reaction | equation | compartment | EC | gene rule | PMID
R_rxn00022: maltose glucohydrolase | H2O + Maltose → 2 D-Glucose | cytosol | 3.2.1.20 | Peptostreptococcaceae_MAG_01__testmultiplegenomes.RAST.CDS.580 | -
R_rxn01132: Maltose phosphate 1 beta D glucosyltransferase | Phosphate + Maltose ⇌ D-Glucose + Beta D Glucose 1 phosphate | cytosol | 2.4.1.8 | (Peptostreptococcaceae_MAG_01__testmultiplegenomes.RAST.CDS.1128 or Peptostreptococcaceae_MAG_01__testmultiplegenomes.RAST.CDS.692) or Peptostreptococcaceae_MAG_01__testmultiplegenomes.RAST.CDS.377 | -
R_rxn01966: alpha alpha Trehalose orthophosphate beta D glucosyltransferase | Phosphate + Trehalose ⇌ D-Glucose + Beta D Glucose 1 phosphate | cytosol | 2.4.1.64 | Peptostreptococcaceae_MAG_01__testmultiplegenomes.RAST.CDS.1128 or Peptostreptococcaceae_MAG_01__testmultiplegenomes.RAST.CDS.692 | -
R_rxn01967: beta D Glucose 1 phosphate 1 6 phosphomutase | Beta D Glucose 1 phosphate ⇌ Beta D glucose 6 phosphate | cytosol | 5.4.2.6 | Peptostreptococcaceae_MAG_01__testmultiplegenomes.RAST.CDS.1130 | -
R_rxn00695: ATP alpha D glucose 1 phosphate adenylyltransferase | ATP + D-Glucose 1-phosphate → Diphosphate + ADPglucose | cytosol | 2.7.7.27 | Peptostreptococcaceae_MAG_01__testmultiplegenomes.RAST.CDS.1435 and (Peptostreptococcaceae_MAG_01__testmultiplegenomes.RAST.CDS.1434 or Peptostreptococcaceae_MAG_01__testmultiplegenomes.RAST.CDS.843) | -